ATP biosynthesis in an organism or community that the file does not name
Subsystem of SGB_010 (petemeng/metagenomics-best-practices), a genome-scale metabolic model of an organism or community that the file does not name. It holds 3 reactions and 3 genes.

- H2O + ATP => Phosphate + H+ + ADP in the cytosol. ATP phosphohydrolase (protein-secreting) (EC 7.1.2.2), encoded by SGB_010__k141_19177_156 or SGB_010__k141_19177_84 or SGB_010__k141_21780_37.
- Phosphate [cytosol] + ADP [cytosol] + 4 H+ [extracellular space] => H2O [cytosol] + 3 H+ [cytosol] + ATP [cytosol]. F(1)-ATPase (EC 7.1.2.2), encoded by SGB_010__k141_21780_37.
- H2O [cytosol] + 2 H+ [cytosol] + ATP [cytosol] => Phosphate [cytosol] + ADP [cytosol] + 3 H+ [extracellular space]. ATP synthase (three protons for one ATP) (EC 7.1.2.2), encoded by SGB_010__k141_21780_37.